Purine metabolism in an organism or community that the file does not name
Subsystem of bin78.mdl (vicru93/Community-scale-metabolic-modelling-in-AD), a genome-scale metabolic model of an organism or community that the file does not name. It holds 59 reactions and 69 genes.
The model file names no subsystems; reactions are grouped by the subsystem or pathway that their identifiers have in BiGG, VMH, KEGG or MetaCyc, so a group may be only a fragment of its pathway.

- H2O + XTP => PPi + 2 H+ + XMP in the cytosol. XTP pyrophosphohydrolase (EC 3.6.1.-, 3.6.1.66, 3.6.1.19), encoded by bin78.fa_assembly.RAST.CDS.1289. Rhea 28613, 28611; KEGG R02720; MetaNetX MNXR138659, MNXR102051.
- H2O + ATP + L-Glutamine + XMP => PPi + AMP + L-Glutamate + 3 H+ + GMP in the cytosol. Xanthosine-5'-phosphate:L-glutamine amido-ligase (AMP-forming) (EC 6.3.5.2), encoded by bin78.fa_assembly.RAST.CDS.515 or bin78.fa_assembly.RAST.CDS.515. Rhea 11683, 11681; KEGG R01231; MetaNetX MNXR138486, MNXR100384.
- H2O + GMP => Phosphate + Guanosine in the cytosol. Guanosine 5'-monophosphate phosphohydrolase (EC 3.1.3.5), encoded by (bin78.fa_assembly.RAST.CDS.1469_mRNA and bin78.fa_assembly.RAST.CDS.1469) or (bin78.fa_assembly.RAST.CDS.1688_mRNA and bin78.fa_assembly.RAST.CDS.1688). Rhea 27717, 27715; KEGG R01227; MetaNetX MNXR100381.
- Phosphate + Guanosine <=> Guanine + Ribose 1-phosphate in the cytosol. guanosine:phosphate alpha-D-ribosyltransferase (EC 2.4.2.1, 2.4.2.15), encoded by bin78.fa_assembly.RAST.CDS.1210 and bin78.fa_assembly.RAST.CDS.1210_mRNA. Rhea 13236; KEGG R02147; MetaNetX MNXR103345.
- PRPP + Guanine => PPi + H+ + GMP in the cytosol. GMP:diphosphate 5-phospho-alpha-D-ribosyltransferase (EC 2.4.2.22, 2.4.2.8, 2.4.2.7), encoded by (bin78.fa_assembly.RAST.CDS.308 and bin78.fa_assembly.RAST.CDS.308_mRNA) or (bin78.fa_assembly.RAST.CDS.1527 and bin78.fa_assembly.RAST.CDS.1527_mRNA). Rhea 25427; KEGG R01229; MetaNetX MNXR100409.
- ATP + H+ + GMP <=> ADP + GDP in the cytosol. ATP:GMP phosphotransferase (EC 2.7.4.8), encoded by bin78.fa_assembly.RAST.CDS.476 and bin78.fa_assembly.RAST.CDS.476_mRNA. Rhea 20783; KEGG R00332; MetaNetX MNXR100144.
- Phosphate + Deoxyguanosine <=> Guanine + deoxyribose-1-phosphate in the cytosol. Deoxyguanosine:orthophosphate ribosyltransferase (EC 2.4.2.1, 2.4.2.4), encoded by bin78.fa_assembly.RAST.CDS.1210 and bin78.fa_assembly.RAST.CDS.1210_mRNA. Rhea 27741; KEGG R01969; MetaNetX MNXR138729, MNXR103346.
- Phosphate + Deoxyadenosine <=> Adenine + deoxyribose-1-phosphate in the cytosol. Deoxyadenosine:orthophosphate ribosyltransferase (EC 2.4.2.1), encoded by bin78.fa_assembly.RAST.CDS.1210 and bin78.fa_assembly.RAST.CDS.1210_mRNA. Rhea 27745; KEGG R02557; MetaNetX MNXR138728, MNXR103344.
- PRPP + Adenine => PPi + AMP + H+ in the cytosol. AMP:diphosphate phospho-D-ribosyltransferase (EC 2.4.2.8, 2.4.2.7), encoded by bin78.fa_assembly.RAST.CDS.1338 and bin78.fa_assembly.RAST.CDS.1338_mRNA. Rhea 16612; KEGG R00190; MetaNetX MNXR95482.
- Phosphate + Adenosine <=> Adenine + Ribose 1-phosphate in the cytosol. Adenosine:phosphate alpha-D-ribosyltransferase (EC 2.4.2.1), encoded by bin78.fa_assembly.RAST.CDS.1210 and bin78.fa_assembly.RAST.CDS.1210_mRNA. Rhea 27645; KEGG R01561; MetaNetX MNXR103343.
- Phosphate + Inosine <=> HYXN + Ribose 1-phosphate in the cytosol. inosine:phosphate alpha-D-ribosyltransferase (EC 2.4.2.1, 2.4.2.15), encoded by bin78.fa_assembly.RAST.CDS.1210 and bin78.fa_assembly.RAST.CDS.1210_mRNA. Rhea 27649; KEGG R01863; MetaNetX MNXR103347.
- PRPP + HYXN => PPi + H+ + IMP in the cytosol. IMP:diphosphate phospho-D-ribosyltransferase (EC 2.4.2.8), encoded by bin78.fa_assembly.RAST.CDS.308 and bin78.fa_assembly.RAST.CDS.308_mRNA. Rhea 17975, 17976; KEGG R01132; MetaNetX MNXR100752.
- GTP + L-Aspartate + IMP => Phosphate + GDP + 2 H+ + Adenylosuccinate in the cytosol. IMP:L-aspartate ligase (GDP-forming) (EC 6.3.4.4), encoded by bin78.fa_assembly.RAST.CDS.992 and bin78.fa_assembly.RAST.CDS.1126 and bin78.fa_assembly.RAST.CDS.1126_mRNA and bin78.fa_assembly.RAST.CDS.992_mRNA. Rhea 15754, 15756; KEGG R01135; MetaNetX MNXR140004, MNXR95495.
- Adenylosuccinate <=> AMP + Fumarate in the cytosol. N6-(1,2-dicarboxyethyl)AMP AMP-lyase (fumarate-forming) (EC 4.3.2.2), encoded by bin78.fa_assembly.RAST.CDS.1718 or bin78.fa_assembly.RAST.CDS.1718. Rhea 16856; KEGG R01083; MetaNetX MNXR140008, MNXR95493.
- SAICAR <=> H+ + Fumarate + AICAR in the cytosol. 1-(5'-Phosphoribosyl)-5-amino-4-(N-succinocarboxamide)-imidazole AMP-lyase (EC 4.3.2.2), encoded by bin78.fa_assembly.RAST.CDS.1718. Rhea 23923; KEGG R04559; MetaNetX MNXR108966, MNXR95494.
- PPi + H+ + AICAR <=> PRPP + 5-Amino-4-imidazolecarboxyamide in the cytosol. 1-(5'-Phosphoribosyl)-5-amino-4-imidazolecarboxamide:pyrophosphate phosphoribosyltransferase (EC 2.4.2.7), encoded by bin78.fa_assembly.RAST.CDS.1338 and bin78.fa_assembly.RAST.CDS.1338_mRNA. Rhea 31138; KEGG R04378; MetaNetX MNXR95483.
- H2O + L-Glutamine + PRPP => PPi + L-Glutamate + H+ + 5-Phosphoribosylamine in the cytosol. 5-phosphoribosylamine:diphosphate phospho-alpha-D-ribosyltransferase (glutamate-amidating) (EC 2.4.2.14), encoded by bin78.fa_assembly.RAST.CDS.455 and bin78.fa_assembly.RAST.CDS.457_mRNA and bin78.fa_assembly.RAST.CDS.455_mRNA and bin78.fa_assembly.RAST.CDS.457. Rhea 14908; KEGG R01072; MetaNetX MNXR100287.
- ATP + Glycine + 5-Phosphoribosylamine => ADP + Phosphate + H+ + GAR in the cytosol. 5-Phospho-D-ribosylamine:glycine ligase (ADP-forming) (EC 6.3.4.13), encoded by bin78.fa_assembly.RAST.CDS.451 and bin78.fa_assembly.RAST.CDS.451_mRNA. Rhea 17456; KEGG R04144; MetaNetX MNXR103139.
- 10-Formyltetrahydrofolate + GAR <=> H+ + Tetrahydrofolate + N-Formyl-GAR in the cytosol. 10-Formyltetrahydrofolate:5'-phosphoribosylglycinamide formyltransferase (EC 2.1.2.2), encoded by bin78.fa_assembly.RAST.CDS.453 and bin78.fa_assembly.RAST.CDS.453_mRNA. Rhea 15056; KEGG R04325; MetaNetX MNXR139268.
- 10-Formyltetrahydrofolate + AICAR <=> Tetrahydrofolate + FAICAR in the cytosol. 10-Formyltetrahydrofolate:5'-phosphoribosyl-5-amino-4-imidazolecarboxamide formyltransferase (EC 2.1.2.3), encoded by bin78.fa_assembly.RAST.CDS.452. Rhea 22195; KEGG R04560; MetaNetX MNXR139287.
- H2O + IMP <=> FAICAR in the cytosol. IMP 1,2-hydrolase (decyclizing) (EC 2.1.2.3, 3.5.4.10), encoded by bin78.fa_assembly.RAST.CDS.452. Rhea 18448; KEGG R01127; MetaNetX MNXR100783.
- H2O + ATP + L-Glutamine + N-Formyl-GAR => ADP + Phosphate + L-Glutamate + H+ + 5'-Phosphoribosylformylglycinamidine in the cytosol. 5'-Phosphoribosylformylglycinamide:L-glutamine amido-ligase (ADP-forming) (EC 6.3.5.3), encoded by bin78.fa_assembly.RAST.CDS.458_mRNA and bin78.fa_assembly.RAST.CDS.458 and bin78.fa_assembly.RAST.CDS.459 and bin78.fa_assembly.RAST.CDS.459_mRNA. Rhea 17132; KEGG R04463; MetaNetX MNXR108904, MNXR139278.
- ATP + 5'-Phosphoribosylformylglycinamidine => ADP + Phosphate + H+ + AIR in the cytosol. 2-(Formamido)-N1-(5-phosphoribosyl)acetamidine cyclo-ligase (ADP-forming) (EC 6.3.3.1), encoded by bin78.fa_assembly.RAST.CDS.454_mRNA and bin78.fa_assembly.RAST.CDS.454. Rhea 23035, 23033; KEGG R04208; MetaNetX MNXR139261, MNXR108734.
- PRPP + XAN => PPi + H+ + XMP in the cytosol. XMP:pyrophosphate phosphoribosyltransferase (EC 2.4.2.22, 2.4.2.8), encoded by bin78.fa_assembly.RAST.CDS.1527 and bin78.fa_assembly.RAST.CDS.1527_mRNA. Rhea 10802, 10803; KEGG R02142; MetaNetX MNXR105243, MNXR138922.
- H2O + XMP => Phosphate + Xanthosine in the cytosol. Xanthosine 5'-phosphate phosphohydrolase (EC 3.1.3.5), encoded by (bin78.fa_assembly.RAST.CDS.1469_mRNA and bin78.fa_assembly.RAST.CDS.1469) or (bin78.fa_assembly.RAST.CDS.1688_mRNA and bin78.fa_assembly.RAST.CDS.1688). Rhea 28531, 28533; KEGG R02719; MetaNetX MNXR102029, MNXR138658.
- Phosphate + Xanthosine <=> XAN + Ribose 1-phosphate in the cytosol. Xanthosine:orthophosphate ribosyltransferase (EC 2.4.2.1, 2.4.2.-), encoded by bin78.fa_assembly.RAST.CDS.1210 and bin78.fa_assembly.RAST.CDS.1210_mRNA. Rhea 27641, 27639; KEGG R02297; MetaNetX MNXR103349.
- H2O + NAD + HYXN <=> NADH + H+ + XAN in the cytosol. hypoxanthine:NAD+ oxidoreductase (EC 1.17.1.4), encoded by bin78.fa_assembly.RAST.CDS.442 and bin78.fa_assembly.RAST.CDS.1579 and bin78.fa_assembly.RAST.CDS.1579_mRNA and bin78.fa_assembly.RAST.CDS.1577_mRNA and bin78.fa_assembly.RAST.CDS.443 and bin78.fa_assembly.RAST.CDS.773 and bin78.fa_assembly.RAST.CDS.773_mRNA and bin78.fa_assembly.RAST.CDS.1577 and bin78.fa_assembly.RAST.CDS.443_mRNA. Rhea 24673, 24671; KEGG R01768; MetaNetX MNXR100747.
- H2O + NAD + XAN => NADH + H+ + Urate in the cytosol. xanthine:NAD+ oxidoreductase (EC 1.17.1.4, 1.1.1.204), encoded by bin78.fa_assembly.RAST.CDS.442 and bin78.fa_assembly.RAST.CDS.1579 and bin78.fa_assembly.RAST.CDS.1579_mRNA and bin78.fa_assembly.RAST.CDS.1577_mRNA and bin78.fa_assembly.RAST.CDS.443 and bin78.fa_assembly.RAST.CDS.773 and bin78.fa_assembly.RAST.CDS.773_mRNA and bin78.fa_assembly.RAST.CDS.1577 and bin78.fa_assembly.RAST.CDS.443_mRNA. Rhea 16672; KEGG R02103; MetaNetX MNXR105225.
- H2O + NAD + IMP <=> NADH + H+ + XMP in the cytosol. IMP:NAD+ oxidoreductase (EC 1.1.1.205), encoded by bin78.fa_assembly.RAST.CDS.875. Rhea 11711; KEGG R01130; MetaNetX MNXR138530, MNXR100830.
- H2O + IMP => Phosphate + Inosine in the cytosol. Inosine 5'-monophosphate phosphohydrolase (EC 3.1.3.5, 3.1.3.99), encoded by (bin78.fa_assembly.RAST.CDS.1469_mRNA and bin78.fa_assembly.RAST.CDS.1469) or (bin78.fa_assembly.RAST.CDS.1688_mRNA and bin78.fa_assembly.RAST.CDS.1688). Rhea 27721, 27719; KEGG R01126; MetaNetX MNXR102030.
- Phosphate + Deoxyinosine <=> HYXN + deoxyribose-1-phosphate in the cytosol. Deoxyinosine:orthophosphate ribosyltransferase (EC 2.4.2.1, 2.4.2.4), encoded by bin78.fa_assembly.RAST.CDS.1210 and bin78.fa_assembly.RAST.CDS.1210_mRNA. Rhea 27753; KEGG R02748; MetaNetX MNXR138730, MNXR103348.
- H2O + Guanosine 3',5'-bis(diphosphate) => PPi + GDP in the cytosol. guanosine-3',5'-bis(diphosphate) 3'-diphosphohydrolase (EC 3.1.7.2), encoded by bin78.fa_assembly.RAST.CDS.530 and bin78.fa_assembly.RAST.CDS.1352. Rhea 14256, 14254; KEGG R00336; MetaNetX MNXR103109.
- H2O + ITP => PPi + 2 H+ + IMP in the cytosol. Inosine 5'-triphosphate pyrophosphohydrolase (EC 3.6.1.-, 3.6.1.19, 3.6.1.8), encoded by bin78.fa_assembly.RAST.CDS.1289. Rhea 29402, 29400; KEGG R00720; MetaNetX MNXR102056.
- ATP + AMP + H+ <=> 2 ADP in the cytosol. ATP:AMP phosphotransferase (EC 2.7.4.3), encoded by bin78.fa_assembly.RAST.CDS.737 and bin78.fa_assembly.RAST.CDS.737_mRNA. Rhea 12976; KEGG R00127; MetaNetX MNXR95450.
- GTP + trdrd => H2O + dGTP + trdox in the cytosol. 2'-Deoxyguanosine 5'-triphosphate:oxydized-thioredoxin 2'-oxidoreductase (EC 1.17.4.2), encoded by bin78.fa_assembly.RAST.CDS.819_mRNA and bin78.fa_assembly.RAST.CDS.819. KEGG R02020; MetaNetX MNXR104073.
- Pyruvate + dGTP <=> Phosphoenolpyruvate + H+ + dGDP in the cytosol. dGTP:pyruvate 2-O-phosphotransferase (EC 2.7.1.40), encoded by bin78.fa_assembly.RAST.CDS.345_mRNA and bin78.fa_assembly.RAST.CDS.345. Rhea 30794; KEGG R01858; MetaNetX MNXR95613.
- Pyruvate + dATP <=> Phosphoenolpyruvate + H+ + dADP in the cytosol. dATP:pyruvate 2-O-phosphotransferase (EC 2.7.1.40), encoded by bin78.fa_assembly.RAST.CDS.345_mRNA and bin78.fa_assembly.RAST.CDS.345. Rhea 30730; KEGG R01138; MetaNetX MNXR97145.
- ATP + H+ + dAMP <=> ADP + dADP in the cytosol. ATP:dAMP phosphotransferase (EC 2.7.4.3, 2.7.4.11), encoded by bin78.fa_assembly.RAST.CDS.737 and bin78.fa_assembly.RAST.CDS.737_mRNA. Rhea 23103; KEGG R01547; MetaNetX MNXR96117.
- ATP + H+ + dGMP <=> ADP + dGDP in the cytosol. ATP:(d)GMP phosphotransferase (EC 2.7.4.12, 2.7.4.8), encoded by bin78.fa_assembly.RAST.CDS.476 and bin78.fa_assembly.RAST.CDS.476_mRNA. Rhea 12698, 12700; KEGG R02090; MetaNetX MNXR97320.
- H2O + dGTP => PPi + 2 H+ + dGMP in the cytosol. 2'-Deoxyguanosine 5'-triphosphate diphosphohydrolase (EC 3.6.1.-, 3.6.1.19), encoded by bin78.fa_assembly.RAST.CDS.358_mRNA and bin78.fa_assembly.RAST.CDS.358. Rhea 28365; KEGG R01855; MetaNetX MNXR102049.
- H2O + dGMP => Phosphate + Deoxyguanosine in the cytosol. 2'-Deoxyguanosine 5'-monophosphate phosphohydrolase (EC 3.1.3.5), encoded by (bin78.fa_assembly.RAST.CDS.1469_mRNA and bin78.fa_assembly.RAST.CDS.1469) or (bin78.fa_assembly.RAST.CDS.1688_mRNA and bin78.fa_assembly.RAST.CDS.1688). Rhea 29382; KEGG R01968; MetaNetX MNXR102038.
- H2O + AMP => Phosphate + Adenosine in the cytosol. Adenosine 5'-monophosphate phosphohydrolase (EC 3.1.3.5), encoded by bin78.fa_assembly.RAST.CDS.1469_mRNA and bin78.fa_assembly.RAST.CDS.1469. Rhea 29376, 29378; KEGG R00183; MetaNetX MNXR102037.
- ATP + Adenosine => ADP + AMP + H+ in the cytosol. ATP:adenosine 5'-phosphotransferase (EC 2.7.1.74, 2.7.1.20), no gene assigned. Rhea 20827, 20825; KEGG R00185; MetaNetX MNXR95456.
- 5-phosphoribosyl-5-carboxyaminoimidazole <=> 5'-Phosphoribosyl-4-carboxy-5-aminoimidazole in the cytosol. 5-carboxyamino-1-(5-phospho-D-ribosyl)imidazole carboxymutase (EC 5.4.99.18), encoded by bin78.fa_assembly.RAST.CDS.450 and bin78.fa_assembly.RAST.CDS.450_mRNA. Rhea 13196, 13194; KEGG R07405; MetaNetX MNXR95645.
- ATP + L-Aspartate + 5'-Phosphoribosyl-4-carboxy-5-aminoimidazole => ADP + Phosphate + H+ + SAICAR in the cytosol. 1-(5-Phosphoribosyl)-5-amino-4-carboxyimidazole:L-aspartate ligase (ADP-forming) (EC 6.3.2.6), encoded by bin78.fa_assembly.RAST.CDS.456 and bin78.fa_assembly.RAST.CDS.456_mRNA. Rhea 22629, 22631; KEGG R04591; MetaNetX MNXR108987, MNXR103158.
- H2O + ADPribose => AMP + 2 H+ + ribose-5-phosphate in the cytosol. ADPribose ribophosphohydrolase (EC 3.6.1.53, 3.6.1.-, 3.6.1.21, 3.6.1.13), encoded by bin78.fa_assembly.RAST.CDS.1208_mRNA and bin78.fa_assembly.RAST.CDS.1208. Rhea 10413, 10415; KEGG R01054; MetaNetX MNXR106807.
- Pyruvate + GTP => GDP + Phosphoenolpyruvate + H+ in the cytosol. GTP:pyruvate 2-O-phosphotransferase (EC 2.7.1.40), encoded by bin78.fa_assembly.RAST.CDS.345_mRNA and bin78.fa_assembly.RAST.CDS.345. Rhea 30298; KEGG R00430; MetaNetX MNXR100460.
- ATP + GTP => AMP + 2 H+ + Guanosine 5'-triphosphate,3'-diphosphate in the cytosol. ATP:GTP 3'-diphosphotransferase (EC 2.7.6.5), encoded by bin78.fa_assembly.RAST.CDS.530 and bin78.fa_assembly.RAST.CDS.1352. Rhea 22091, 22089; KEGG R00429; MetaNetX MNXR100457.
- H2O + GTP => Phosphate + GDP + H+ in the cytosol. GTP phosphohydrolase (vesicle-releasing) (EC 3.6.5.3, 3.6.5.1, 3.6.5.2, 3.6.1.15, 3.6.1.5, 3.6.5.6, 3.6.5.4, 3.6.5.5), encoded by bin78.fa_assembly.RAST.CDS.1586_mRNA and bin78.fa_assembly.RAST.CDS.1585 and bin78.fa_assembly.RAST.CDS.1585_mRNA and bin78.fa_assembly.RAST.CDS.1586. Rhea 19672, 19670; KEGG R00335; MetaNetX MNXR102043.
- H2O + dAMP => Phosphate + Deoxyadenosine in the cytosol. 2'-Deoxyadenosine 5'-monophosphate phosphohydrolase (EC 3.1.3.5), encoded by (bin78.fa_assembly.RAST.CDS.1469_mRNA and bin78.fa_assembly.RAST.CDS.1469) or (bin78.fa_assembly.RAST.CDS.1688_mRNA and bin78.fa_assembly.RAST.CDS.1688). Rhea 29374; KEGG R02088; MetaNetX MNXR102036.
- H2O + GTP => PPi + 2 H+ + GMP in the cytosol. GTP diphosphohydrolase (diphosphate-forming) (EC 3.6.1.19, 3.6.1.8), encoded by bin78.fa_assembly.RAST.CDS.358_mRNA and bin78.fa_assembly.RAST.CDS.358. Rhea 29394; KEGG R00426; MetaNetX MNXR102052.
- GDP + trdrd => H2O + dGDP + trdox in the cytosol. 2'-Deoxyguanosine 5'-diphosphate:oxidized-thioredoxin 2'-oxidoreductase (EC 1.17.4.1), encoded by bin78.fa_assembly.RAST.CDS.639. Rhea 28032, 28033; KEGG R02019; MetaNetX MNXR104062.
- ATP + CO2 + NH3 <=> ADP + 2 H+ + Carbamoylphosphate in the cytosol. ATP:carbamate phosphotransferase (EC 2.7.2.2), encoded by bin78.fa_assembly.RAST.CDS.1521_mRNA and bin78.fa_assembly.RAST.CDS.1521. KEGG R00150; MetaNetX MNXR96482.
- H2O + ATP => PPi + AMP + 2 H+ in the cytosol. ATP diphosphohydrolase (diphosphate-forming) (EC 3.6.1.8), encoded by bin78.fa_assembly.RAST.CDS.358_mRNA and bin78.fa_assembly.RAST.CDS.358. Rhea 14248, 14246; KEGG R00087; MetaNetX MNXR102054.
- H2O + dITP => PPi + 2 H+ + dIMP in the cytosol. 2'-Deoxyinosine-5'-triphosphate pyrophosphohydrolase (EC 3.6.1.-, 3.6.1.19), encoded by bin78.fa_assembly.RAST.CDS.1289. Rhea 28343, 28345; KEGG R03531; MetaNetX MNXR102050.
- ATP + trdrd => H2O + dATP + trdox in the cytosol. 2'-Deoxyadenosine 5'-triphosphate:oxydized-thioredoxin 2'-oxidoreductase (EC 1.17.4.2), encoded by bin78.fa_assembly.RAST.CDS.819_mRNA and bin78.fa_assembly.RAST.CDS.819. KEGG R02014; MetaNetX MNXR104070.
- 5-Hydroxy-2-oxo-4-ureido-2,5-dihydro-1H-imidazole-5-carboxylate => CO2 + (R)-Allantoin in the cytosol. rxn04457, no gene assigned. KEGG R06605; MetaNetX MNXR110387.
- ATP + H2O => ADP + Phosphate + H+ in the cytosol. ATP hydrolysis (EC 3.6.3.14, 3.6.3.37, 3.6.3.55, 3.6.3.28, 3.6.3.44, 3.6.3.24, 3.6.3.32, 3.6.3.2, 3.6.3.29, 3.6.3.31, 3.6.4.5, 3.6.3.12, 3.6.3.27, 3.6.3.17, 3.6.3.4, 3.6.3.19, 3.6.3.33, 3.6.3.15, 3.6.3.38, 3.6.4.13, 3.6.3.46, 3.6.4.6, 3.6.4.9, 3.6.3.9, 3.6.1.15, 3.6.3.42, 3.6.3.49, 3.6.4.1, 3.6.1.8, 3.6.3.54, 3.6.3.30, 3.6.3.5, 3.6.3.51, 3.6.3.7, 3.6.3.52, 3.6.3.47, 3.6.3.50, 3.6.3.48, 3.6.3.23, 3.6.3.34, 3.6.3.25, 3.6.3.10, 3.6.1.5, 3.6.3.21, 3.6.3.36, 3.6.3.35, 3.6.3.11, 3.6.3.39, 3.6.3.43, 3.6.4.2, 3.6.4.8, 3.6.4.3, 3.6.3.22, 3.6.3.16, 3.6.3.8, 3.6.4.10, 3.6.3.53, 3.6.4.4, 3.6.4.7, 3.6.3.6, 3.6.3.20, 3.6.3.3, 3.6.3.26, 3.6.4.11, 3.6.4.12, 3.6.3.18, 3.6.3.40, 3.6.3.1, 3.6.1.3, 3.6.3.41), no gene assigned. Rhea 20855, 24129; KEGG R10531, R00086; MetaNetX MNXR115580, MNXR101689.
- ATP + GDP => ADP + GTP in the cytosol. ATP:GDP phosphotransferase (EC 2.7.4.6), no gene assigned. Rhea 27687, 27689; KEGG R00330; MetaNetX MNXR96119.